Thiamine metabolism in Mycoplasma cynos (strain C142)
Subsystem of Path2Models BMID000000142302, a genome-scale metabolic model of Mycoplasma cynos (strain C142). It holds 2 reactions and 2 genes.
The model assigns no subsystems; reactions are grouped by the KEGG pathway of their KEGG reaction, so a group may be only a fragment of its pathway. Arrows are two-way because the pipeline did not curate directions.

1. L-cysteine:[ThiI] sulfurtransferase, EC 2.8.1.7
   L-cysteine zwitterion + [Enzyme]-cysteine ⇌ L-alanine zwitterion + [Enzyme]-S-sulfanylcysteine  (intracellular)
   Genes: MCYN_RS00710

2. R07461
   [Enzyme]-S-sulfanylcysteine + C15813 ⇌ C15814  (intracellular)
   Genes: thiI

Genes: thiI, MCYN_RS00710